Biosynthesis of siderophore group nonribosomal peptides in Citrobacter koseri (strain ATCC BAA-895 / CDC 4225-83 / SGSC4696)
Subsystem of Path2Models BMID000000141505, a genome-scale metabolic model of Citrobacter koseri (strain ATCC BAA-895 / CDC 4225-83 / SGSC4696). It holds 4 reactions and 9 genes.
The model assigns no subsystems; reactions are grouped by the KEGG pathway of their KEGG reaction, so a group may be only a fragment of its pathway. Arrows are two-way because the pipeline did not curate directions.

1. chorismate hydroxymutase (MNXR3070_i), EC 5.4.4.2, 5.4.99.6
   chorismate(2-) ⇌ isochorismate(2-)  (intracellular)
   Genes: menF or entC or ybtS or ybtS or MetaCyc_GJ8L_2561_MONOMER or MetaCyc_GJ8L_525_MONOMER
   KEGG R01717

2. isochorismate pyruvate-lyase (salicylate-forming) (MNXR9228_i), EC 4.2.99.21
   pyruvate + salicylate ⇌ isochorismate(2-)  (intracellular)
   Genes: ybtS or ybtS
   KEGG R06602

3. Isochorismate pyruvate-hydrolase (MNXR3071_i), EC 3.3.2.1
   H2O + isochorismate(2-) ⇌ 2,3-dihydroxy-2,3-dihydrobenzoate + pyruvate  (intracellular)
   Genes: CKO_RS10885 or MetaCyc_GJ8L_2559_MONOMER
   KEGG R03037

4. 2,3-dihydro-2,3-dihydroxybenzoate:NAD+ oxidoreductase (MNXR1542_i), EC 1.3.1.28
   H(+) + NADH(2-) + 2,3-dihydroxybenzoate ⇌ 2,3-dihydroxy-2,3-dihydrobenzoate + NAD(+)  (intracellular)
   Genes: entA or MetaCyc_GJ8L_2558_MONOMER
   KEGG R01505

Genes: menF, entC, ybtS, MetaCyc_GJ8L_2561_MONOMER, MetaCyc_GJ8L_525_MONOMER, entA, MetaCyc_GJ8L_2558_MONOMER, CKO_RS10885, MetaCyc_GJ8L_2559_MONOMER